Lipopolysaccharide biosynthesis in Lactobacillus vaginalis ATCC 49540
Subsystem of AGORA 1.03 Lactobacillus vaginalis ATCC 49540, a genome-scale metabolic model of Lactobacillus vaginalis ATCC 49540. It holds 4 reactions and 4 genes.

- glucosyl-galactosyl-glucosyl-inner core oligosaccharide lipid A + UDPglucose => glucosyl-glucosyl-galactosyl-glucosyl-inner core oligosaccharide lipid A + H+ + UDP in the cytosol. glucosyltransferase III (LPS core synthesis), encoded by g.2018.peg.1013.
- phosphate + Sucrose <=> D-Fructose + D-Glucose 1-phosphate in the cytosol. Glucosyltransferase IV, reversible, encoded by g.2018.peg.768.
- CTP + 3-Deoxy-D-manno-2-octulosonate => CMP-3-deoxy-D-manno-octulosonate + Diphosphate in the cytosol. 3-deoxy-manno-octulosonate cytidylyltransferase (EC 2.7.7.38), encoded by g.2018.peg.1032.
- dTDP-4-dehydro-6-deoxy-L-mannose(2-) + H+ + NADPH <=> dTDP-L-rhamnose + NADP+ in the cytosol. dTDP-4-dehydrorhamnose reductase, reversible, encoded by g.2018.peg.1451 or g.2018.peg.1451.

Genes: g.2018.peg.1013, g.2018.peg.768, g.2018.peg.1032, g.2018.peg.1451